Lactobacillus johnsonii strain W1 (Tjmoutinho/Lactobacillus): Tyrosine metabolism
Organism: Lactobacillus johnsonii
4 reactions and 3 genes.
The model file names no subsystems; reactions are grouped by the subsystem or pathway that their identifiers have in BiGG, VMH, KEGG or MetaCyc, so a group may be only a fragment of its pathway.

1. L-tyrosine carboxy-lyase (tyramine-forming), EC 4.1.1.25, 4.1.1.28
   H+ + L-Tyrosine -> CO2 + Tyramine  (cytosol)
   Genes: 33959_._153_._peg_._71

2. 3,4-Dihydroxy-L-phenylalanine carboxy-lyase, EC 4.1.1.25, 4.1.1.28
   H+ + L-Dopa <-> CO2 + Dopamine  (cytosol)
   Genes: 33959_._153_._peg_._71

3. 4-Hydroxyphenylpyruvate:oxygen oxidoreductase (decarboxylating), EC 1.2.3.13
   O2 + 2 p-hydroxyphenylpyruvate <-> 2 CO2 + 2 4-Hydroxyphenylacetate  (cytosol)
   Genes: 33959_._153_._peg_._827

4. 3,4-Dihydroxyphenylethyleneglycol:NAD+ oxidoreductase, EC 1.1.1.1
   NAD + 3,4-Dihydroxyphenylethyleneglycol <-> NADH + H+ + 3,4-Dihydroxymandelaldehyde  (cytosol)
   Genes: 33959_._153_._peg_._1337

Genes: 33959_._153_._peg_._71, 33959_._153_._peg_._827, 33959_._153_._peg_._1337